84112.3 (emmamglass/PATHGENN): Drug metabolism - other enzymes
Organism: Eggerthella lenta
7 reactions and 10 genes.
The model file names no subsystems; reactions are grouped by the subsystem or pathway that their identifiers have in BiGG, VMH, KEGG or MetaCyc, so a group may be only a fragment of its pathway.
Identifiers like dau:Daud_2046 are KEGG genes, often of other species, which seem to stand in for this genome's matching genes.

1. 5'-deoxy-5-fluorocytidine aminohydrolase, EC 3.5.4.5
   5'-Deoxy-5-fluorocytidine + H2O + H+ <-> Doxifluridine + NH3  (cytosol)
   Genes: dau:Daud_2046

2. alpha-fluoro-beta-ureidopropionic acid amidohydrolase, EC 3.5.1.6
   2-Fluoro-3-ureidopropionic acid + H2O + 2 H+ -> alpha-Fluoro-beta-alanine + CO2 + NH3  (cytosol)
   Genes: ele:Elen_3063

3. 6-Methylthiopurine 5'-Monophosphate Ribonucleotide:Diphosphate Phospho-D-Ribosyltransferase, EC 2.4.2.8
   6-Methylmercaptopurine + PRPP <-> 6-Methylthioinosine-5'-monophosphate + PPi + H+  (cytosol)
   Genes: ele:Elen_2897

4. 6-Thioinosine 5'-Monophosphate:Diphosphate Phospho-D-Ribosyltransferase, EC 2.4.2.8
   Mercaptopurine + PRPP <-> 6-Thioinosine 5'-monophosphate + PPi + H+  (cytosol)
   Genes: ele:Elen_2897

5. 6-thioinosine 5'-monophosphate:NAD+ oxidoreductase, EC 1.1.1.205
   6-Thioinosine 5'-monophosphate + H2O + NAD <-> 6-Thioxanthine 5'-monophosphate + NADH + H+  (cytosol)
   Genes: tbs:A3L01_00035 or pru:PRU_0032 or cau:Caur_0616 or mja:MJ_1616 or ele:Elen_0407

6. 6-Thioxanthine 5'-Monophosphate:L-Glutamine Amido-Ligase (Amp-Forming), EC 6.3.5.2
   H2O + ATP + L-Glutamine + 6-Thioxanthine 5'-monophosphate <-> 6-Thioguanosine monophosphate + PPi + AMP + L-Glutamate + 3 H+  (cytosol)
   Genes: ele:Elen_0942 or ele:Elen_1531

7. 6-Thioguanosine Monophosphate:Diphosphate Phospho-D-Ribosyltransferase, EC 2.4.2.8
   Thioguanine + PRPP <-> PPi + H+ + 6-Thioguanosine monophosphate  (cytosol)
   Genes: ele:Elen_2897

Genes: tbs:A3L01_00035, pru:PRU_0032, cau:Caur_0616, mja:MJ_1616, ele:Elen_0407, dau:Daud_2046, ele:Elen_3063, ele:Elen_0942, ele:Elen_1531, ele:Elen_2897